Other glycan degradation - Clostridium botulinum E3
KEGG pathway cbt00511
Organism: Clostridium botulinum E3 (Prokaryotes > Bacteria > Clostridia > Clostridium)
Genes are placed on KEGG's reference pathway by orthology. The organism may not use every step.
Class: Metabolism > Glycan biosynthesis and metabolism

Genes
* CLH_1368: beta-hexosaminidase [K12373; EC 3.2.1.52]
